2-Oxocarboxylic acid metabolism - Streptococcus salivarius CCHSS3
KEGG pathway ssr01210
Organism: Streptococcus salivarius CCHSS3 (Prokaryotes > Bacteria > Bacilli > Streptococcus)
The steps and any description are KEGG's general ones. This genome's genes are matched to them by orthology.
Class: Pathway map

[Valine/isoleucine biosynthesis, pyruvate => valine / 2-oxobutanoate => isoleucine (module M00019, complete in this genome)]
1) Pyruvate => (S)-2-Acetolactate. (S)-2-Acetolactate + CO2 <=> 2 Pyruvate (R00226, EC 2.2.1.6). Catalysed by acetolactate synthase I/II/III large subunit: alsS (SALIVB_0952), ilvB (SALIVB_2011); acetolactate synthase I/III small subunit: ilvH (SALIVB_2010).
2) (S)-2-Acetolactate <=> 3-Hydroxy-3-methyl-2-oxobutanoic acid (R05071, EC 1.1.1.86). Catalysed by ketol-acid reductoisomerase: ilvC (SALIVB_2009).
3) 3-Hydroxy-3-methyl-2-oxobutanoic acid => (R)-2,3-Dihydroxy-3-methylbutanoate. (R)-2,3-Dihydroxy-3-methylbutanoate + NADP+ <=> 3-Hydroxy-3-methyl-2-oxobutanoic acid + NADPH + H+ (R04440, EC 1.1.1.86). Catalysed by ketol-acid reductoisomerase: ilvC.
- Alternative to steps 2-3: (S)-2-Acetolactate => (R)-2,3-Dihydroxy-3-methylbutanoate. (R)-2,3-Dihydroxy-3-methylbutanoate + NADP+ <=> (S)-2-Acetolactate + NADPH + H+ (R04439, EC 1.1.1.86). Catalysed by ketol-acid reductoisomerase: ilvC.
4) (R)-2,3-Dihydroxy-3-methylbutanoate => 3-Methyl-2-oxobutanoic acid. (R)-2,3-Dihydroxy-3-methylbutanoate <=> 3-Methyl-2-oxobutanoic acid + H2O (R04441, EC 4.2.1.9). Catalysed by dihydroxy-acid dehydratase: ilvD (SALIVB_1710), SALIVB_2012.
5) 3-Methyl-2-oxobutanoic acid <=> L-Valine. L-Valine + 2-Oxoglutarate <=> 3-Methyl-2-oxobutanoic acid + L-Glutamate (R01214, EC 2.6.1.42). Catalysed by branched-chain amino acid aminotransferase: ilvE (SALIVB_1494).
6) New starting compound: 2-Oxobutanoate => (S)-2-Aceto-2-hydroxybutanoate. Pyruvate + 2-Oxobutanoate <=> (S)-2-Aceto-2-hydroxybutanoate + CO2 (R08648, EC 2.2.1.6). Catalysed by acetolactate synthase I/II/III large subunit: alsS, ilvB; acetolactate synthase I/III small subunit: ilvH.
7) (S)-2-Aceto-2-hydroxybutanoate <=> (R)-3-Hydroxy-3-methyl-2-oxopentanoate (R05069, EC 1.1.1.86). Catalysed by ketol-acid reductoisomerase: ilvC.
8) (R)-3-Hydroxy-3-methyl-2-oxopentanoate => (R)-2,3-Dihydroxy-3-methylpentanoate. (R)-2,3-Dihydroxy-3-methylpentanoate + NADP+ <=> (R)-3-Hydroxy-3-methyl-2-oxopentanoate + NADPH + H+ (R05068, EC 1.1.1.86). Catalysed by ketol-acid reductoisomerase: ilvC.
9) (R)-2,3-Dihydroxy-3-methylpentanoate => (S)-3-Methyl-2-oxopentanoic acid. (R)-2,3-Dihydroxy-3-methylpentanoate <=> (S)-3-Methyl-2-oxopentanoic acid + H2O (R05070, EC 4.2.1.9). Catalysed by dihydroxy-acid dehydratase: ilvD, SALIVB_2012.
10) (S)-3-Methyl-2-oxopentanoic acid <=> L-Isoleucine. L-Isoleucine + 2-Oxoglutarate <=> (S)-3-Methyl-2-oxopentanoic acid + L-Glutamate (R02199, EC 2.6.1.42). Catalysed by branched-chain amino acid aminotransferase: ilvE.

[Citrate cycle, first carbon oxidation, oxaloacetate => 2-oxoglutarate (module M00010, complete in this genome)]
1) Oxaloacetate + Acetyl-CoA => Citrate. Citrate + CoA <=> Acetyl-CoA + H2O + Oxaloacetate (R00351, EC 2.3.3.1, 2.3.3.5). Catalysed by citrate synthase: citZ (SALIVB_1287).
2) Citrate => Isocitrate. Citrate <=> cis-Aconitate + H2O (R01325, EC 4.2.1.3). Catalysed by aconitate hydratase: acn (SALIVB_1288). Then: Isocitrate <=> cis-Aconitate + H2O (R01900, EC 4.2.1.3). Catalysed by aconitate hydratase: acn. Alternatively: Citrate <=> Isocitrate (R01324, EC 4.2.1.3). Catalysed by aconitate hydratase: acn.
3) Isocitrate => 2-Oxoglutarate. Isocitrate + NADP+ <=> Oxalosuccinate + NADPH + H+ (R01899, EC 1.1.1.42). Catalysed by isocitrate dehydrogenase: icd (SALIVB_1286). Then: Oxalosuccinate <=> 2-Oxoglutarate + CO2 (R00268, EC 1.1.1.42). Catalysed by isocitrate dehydrogenase: icd. Alternatively: Isocitrate + NADP+ <=> 2-Oxoglutarate + CO2 + NADPH + H+ (R00267, EC 1.1.1.42). Catalysed by isocitrate dehydrogenase: icd.

[Ornithine biosynthesis, glutamate => ornithine (module M00028, complete in this genome)]
1) L-Glutamate => N-Acetyl-L-glutamate. Acetyl-CoA + L-Glutamate <=> CoA + N-Acetyl-L-glutamate (R00259, EC 2.3.1.1). Catalysed by glutamate N-acetyltransferase / amino-acid N-acetyltransferase: argJ (SALIVB_0487).
2) N-Acetyl-L-glutamate => N-Acetyl-L-glutamate 5-phosphate. ATP + N-Acetyl-L-glutamate <=> ADP + N-Acetyl-L-glutamate 5-phosphate (R02649, EC 2.7.2.8). Catalysed by acetylglutamate kinase: argB (SALIVB_0488).
3) N-Acetyl-L-glutamate 5-phosphate => N-Acetyl-L-glutamate 5-semialdehyde. N-Acetyl-L-glutamate 5-semialdehyde + Orthophosphate + NADP+ <=> N-Acetyl-L-glutamate 5-phosphate + NADPH + H+ (R03443, EC 1.2.1.38). Catalysed by N-acetyl-gamma-glutamyl-phosphate reductase: argC (SALIVB_0486).
4) N-Acetyl-L-glutamate 5-semialdehyde => N-Acetylornithine. N-Acetylornithine + 2-Oxoglutarate <=> N-Acetyl-L-glutamate 5-semialdehyde + L-Glutamate (R02283, EC 2.6.1.11). Catalysed by acetylornithine/N-succinyldiaminopimelate aminotransferase: argD (SALIVB_0489).
5) N-Acetylornithine => L-Ornithine. N-Acetylornithine + L-Glutamate <=> L-Ornithine + N-Acetyl-L-glutamate (R02282, EC 2.3.1.35). Catalysed by glutamate N-acetyltransferase / amino-acid N-acetyltransferase: argJ.

[Leucine biosynthesis, 2-oxoisovalerate => 2-oxoisocaproate (module M00432, complete in this genome)]
1) 3-Methyl-2-oxobutanoic acid + Acetyl-CoA => alpha-Isopropylmalate. alpha-Isopropylmalate + CoA <=> Acetyl-CoA + 3-Methyl-2-oxobutanoic acid + H2O (R01213, EC 2.3.3.13). Catalysed by 2-isopropylmalate synthase: leuA (SALIVB_1198).
2) alpha-Isopropylmalate => (2R,3S)-3-Isopropylmalate. alpha-Isopropylmalate <=> 2-Isopropylmaleate + H2O (R03968, EC 4.2.1.33). Catalysed by 3-isopropylmalate/(R)-2-methylmalate dehydratase large subunit: leuC (SALIVB_1195); 3-isopropylmalate/(R)-2-methylmalate dehydratase small subunit: leuD (SALIVB_1194). Then: (2R,3S)-3-Isopropylmalate <=> 2-Isopropylmaleate + H2O (R04001, EC 4.2.1.33). Catalysed by 3-isopropylmalate/(R)-2-methylmalate dehydratase large subunit: leuC; 3-isopropylmalate/(R)-2-methylmalate dehydratase small subunit: leuD.
3) (2R,3S)-3-Isopropylmalate => 4-Methyl-2-oxopentanoate. (2R,3S)-3-Isopropylmalate + NAD+ <=> (2S)-2-Isopropyl-3-oxosuccinate + NADH + H+ (R04426, EC 1.1.1.85). Catalysed by 3-isopropylmalate dehydrogenase: leuB (SALIVB_1197). Then: 4-Methyl-2-oxopentanoate + CO2 <=> (2S)-2-Isopropyl-3-oxosuccinate (R01652). Non-enzymatic.

[Isoleucine biosynthesis, pyruvate => 2-oxobutanoate (module M00535, partly present)]
1) Pyruvate => (R)-2-Methylmalate. Reaction R07399. No gene is listed for this step.
2) (R)-2-Methylmalate => 2-Methylmaleate. (R)-2-Methylmalate <=> 2-Methylmaleate + H2O (R03896, EC 4.2.1.35). Catalysed by 3-isopropylmalate/(R)-2-methylmalate dehydratase large subunit: leuC; 3-isopropylmalate/(R)-2-methylmalate dehydratase small subunit: leuD.
3) 2-Methylmaleate => D-erythro-3-Methylmalate. 2-Methylmaleate + H2O <=> D-erythro-3-Methylmalate (R03898, EC 4.2.1.35). Catalysed by 3-isopropylmalate/(R)-2-methylmalate dehydratase large subunit: leuC; 3-isopropylmalate/(R)-2-methylmalate dehydratase small subunit: leuD.
4) D-erythro-3-Methylmalate => 2-Oxobutanoate. 2-Oxobutanoate + CO2 + NADH + H+ <=> D-erythro-3-Methylmalate + NAD+ (R00994, EC 1.1.1.85). Catalysed by 3-isopropylmalate dehydrogenase: leuB.

[Further reactions]
- L-Aspartate => 4-Phospho-L-aspartate. ATP + L-Aspartate <=> ADP + 4-Phospho-L-aspartate (R00480, EC 2.7.2.4). Catalysed by aspartate kinase: lysC (SALIVB_0382).
- 4-Phospho-L-aspartate => L-Aspartate 4-semialdehyde. L-Aspartate 4-semialdehyde + Orthophosphate + NADP+ <=> 4-Phospho-L-aspartate + NADPH + H+ (R02291, EC 1.2.1.11). Catalysed by aspartate-semialdehyde dehydrogenase: asd (SALIVB_0806).
- 2-Oxoglutarate <=> L-Glutamate. L-Alanine + 2-Oxoglutarate <=> Pyruvate + L-Glutamate (R00258, EC 2.6.1.2). Catalysed by alanine-synthesizing transaminase: yfbQ (SALIVB_1752).
- 2-Oxoglutarate => Succinyl-CoA. 2-Oxoglutarate + CoA + NAD+ <=> Succinyl-CoA + CO2 + NADH + H+ (R08549, EC 1.2.1.105). Catalysed by dihydrolipoyl dehydrogenase: adhD (SALIVB_1061).
- 2-Oxoadipate => Glutaryl-CoA. 2-Oxoadipate + CoA + NAD+ <=> Glutaryl-CoA + CO2 + NADH + H+ (R01933, EC 1.2.1.-). Catalysed by dihydrolipoyl dehydrogenase: adhD.
- Pyruvate => Acetyl-CoA. Pyruvate + CoA + NAD+ <=> Acetyl-CoA + CO2 + NADH + H+ (R00209, EC 1.2.1.104). Catalysed by pyruvate dehydrogenase E1 component subunit alpha: pdhA (SALIVB_1064); pyruvate dehydrogenase E1 component subunit beta: pdb1 (SALIVB_1063); dihydrolipoyl dehydrogenase: adhD; pyruvate dehydrogenase E2 component (dihydrolipoyllysine-residue acetyltransferase): acoC (SALIVB_1062).
- (S)-2-Acetolactate => (R)-Acetoin. (S)-2-Acetolactate <=> (R)-Acetoin + CO2 (R02948, EC 4.1.1.5). Catalysed by acetolactate decarboxylase: aldB (SALIVB_0953).
- 3-Methyl-2-oxobutanoic acid => 2-Methylpropanoyl-CoA. 3-Methyl-2-oxobutanoic acid + CoA + NAD+ <=> 2-Methylpropanoyl-CoA + CO2 + NADH + H+ (R01210, EC 1.2.1.25). Catalysed by dihydrolipoyl dehydrogenase: adhD.
- 2-Oxobutanoate <=> (S)-2-Aminobutanoate. (S)-2-Aminobutanoate + 2-Oxoglutarate <=> 2-Oxobutanoate + L-Glutamate (R10991, EC 2.6.1.42). Catalysed by branched-chain amino acid aminotransferase: ilvE.
- (S)-3-Methyl-2-oxopentanoic acid => (S)-2-Methylbutanoyl-CoA. (S)-3-Methyl-2-oxopentanoic acid + CoA + NAD+ <=> (S)-2-Methylbutanoyl-CoA + CO2 + NADH + H+ (R03171, EC 1.2.1.25). Catalysed by dihydrolipoyl dehydrogenase: adhD.
- alpha-Isopropylmalate => (2R,3S)-3-Isopropylmalate. (2R,3S)-3-Isopropylmalate <=> alpha-Isopropylmalate (R10170, EC 4.2.1.33). Catalysed by 3-isopropylmalate/(R)-2-methylmalate dehydratase large subunit: leuC; 3-isopropylmalate/(R)-2-methylmalate dehydratase small subunit: leuD.
- (2R,3S)-3-Isopropylmalate => 4-Methyl-2-oxopentanoate. (2R,3S)-3-Isopropylmalate + NAD+ <=> 4-Methyl-2-oxopentanoate + CO2 + NADH + H+ (R10052, EC 1.1.1.85). Catalysed by 3-isopropylmalate dehydrogenase: leuB.
- 4-Methyl-2-oxopentanoate <=> L-Leucine. L-Leucine + 2-Oxoglutarate <=> 4-Methyl-2-oxopentanoate + L-Glutamate (R01090, EC 2.6.1.42). Catalysed by branched-chain amino acid aminotransferase: ilvE.
- 4-Methyl-2-oxopentanoate => 3-Methylbutanoyl-CoA. 4-Methyl-2-oxopentanoate + CoA + NAD+ <=> 3-Methylbutanoyl-CoA + CO2 + NADH + H+ (R01651, EC 1.2.1.25). Catalysed by dihydrolipoyl dehydrogenase: adhD.
- 2-(2'-Methylthio)ethylmalic acid <=> 3-(2'-Methylthio)ethylmalic acid (R08620, EC 4.2.1.170). Catalysed by 3-isopropylmalate/(R)-2-methylmalate dehydratase large subunit: leuC.
- Links 2-Oxo-5-methylthiopentanoic acid and Homomethionine. 2-Oxo-5-methylthiopentanoic acid + L-Amino acid <=> Homomethionine + 2-Oxo acid (R08622, EC 2.6.1.-). Catalysed by branched-chain amino acid aminotransferase: ilvE.
- 2-(3'-Methylthio)propylmalic acid <=> 3-(3'-Methylthio)propylmalic acid (R08624, EC 4.2.1.170). Catalysed by 3-isopropylmalate/(R)-2-methylmalate dehydratase large subunit: leuC.
- Links 2-Oxo-6-methylthiohexanoic acid and Dihomomethionine. 2-Oxo-6-methylthiohexanoic acid + L-Amino acid <=> Dihomomethionine + 2-Oxo acid (R08626, EC 2.6.1.-). Catalysed by branched-chain amino acid aminotransferase: ilvE.
- 2-(4'-Methylthio)butylmalic acid <=> 3-(4'-Methylthio)butylmalic acid (R08628, EC 4.2.1.170). Catalysed by 3-isopropylmalate/(R)-2-methylmalate dehydratase large subunit: leuC.
- 2-(5'-Methylthio)pentylmalic acid <=> 3-(5'-Methylthio)pentylmalic acid (R08634, EC 4.2.1.170). Catalysed by 3-isopropylmalate/(R)-2-methylmalate dehydratase large subunit: leuC.
- 2-(6'-Methylthio)hexylmalic acid <=> 3-(6'-Methylthio)hexylmalic acid (R08641, EC 4.2.1.170). Catalysed by 3-isopropylmalate/(R)-2-methylmalate dehydratase large subunit: leuC.
- 2-(7'-Methylthio)heptylmalic acid <=> 3-(7'-Methylthio)heptylmalic acid (R08645, EC 4.2.1.170). Catalysed by 3-isopropylmalate/(R)-2-methylmalate dehydratase large subunit: leuC.

[Modules complete in this genome]
- Valine/isoleucine biosynthesis, pyruvate => valine / 2-oxobutanoate => isoleucine (M00019)
- Ornithine biosynthesis, glutamate => ornithine (M00028)
- Citrate cycle, first carbon oxidation, oxaloacetate => 2-oxoglutarate (M00010)
- Leucine biosynthesis, 2-oxoisovalerate => 2-oxoisocaproate (M00432)
- Pyruvate oxidation, pyruvate => acetyl-CoA (M00307)
